Glycine, serine and threonine metabolism in Allofournierella massiliensis
Subsystem of 1650663.0 (lanl/friendlyNets), a genome-scale metabolic model of Allofournierella massiliensis. It holds 18 reactions and 20 genes.
The model file names no subsystems; reactions are grouped by the subsystem or pathway that their identifiers have in BiGG, VMH, KEGG or MetaCyc, so a group may be only a fragment of its pathway.

1. ATP:L-aspartate 4-phosphotransferase (rxn00337_c0), EC 2.7.2.4
   ATP + L-Aspartate ⇌ 4-Phospho-L-aspartate + ADP  (cytosol)
   Genes: WP_058966601.1

2. L-Aspartate-4-semialdehyde:NADP+ oxidoreductase (phosphorylating) (rxn01643_c0), EC 1.2.1.11
   NADPH + H+ + 4-Phospho-L-aspartate → NADP + Phosphate + L-Aspartate4-semialdehyde  (cytosol)
   Genes: WP_058962973.1

3. L-Homoserine:NAD+ oxidoreductase (rxn01301_c0), EC 1.1.1.3
   L-Homoserine + NAD ⇌ NADH + H+ + L-Aspartate4-semialdehyde  (cytosol)
   Genes: WP_058966605.1

4. L-Homoserine:NADP+ oxidoreductase (rxn01302_c0), EC 1.1.1.3
   NADP + L-Homoserine ⇌ NADPH + H+ + L-Aspartate4-semialdehyde  (cytosol)
   Genes: WP_058966605.1

5. ATP:(R)-glycerate 3-phosphotransferase (rxn01102_c0), EC 2.7.1.31
   Glycerate + ATP → 3-Phosphoglycerate + ADP + H+  (cytosol)
   Genes: WP_058965932.1

6. 3-Phospho-D-glycerate:NAD+ 2-oxidoreductase (rxn01101_c0), EC 1.1.1.95
   NAD + 3-Phosphoglycerate ⇌ 3-Phosphonooxypyruvate + NADH + H+  (cytosol)
   Genes: ACESYO_RS14370 [WP_058964055.1] or ACESYO_RS04335 [WP_058967173.1] or WP_058966111.1

7. 3-Phosphoserine:2-oxoglutarate aminotransferase (rxn02914_c0), EC 2.6.1.52
   phosphoserine + 2-Oxoglutarate ⇌ L-Glutamate + 3-Phosphonooxypyruvate  (cytosol)
   Genes: WP_058966113.1

8. ATP:L-homoserine O-phosphotransferase (rxn01300_c0), EC 2.7.1.39
   ATP + L-Homoserine → O-Phospho-L-homoserine + ADP + H+  (cytosol)
   Genes: WP_058966603.1

9. O-phospho-L-homoserine phosphate-lyase (adding water;L-threonine-forming) (rxn01069_c0), EC 4.2.3.1, 4.2.99.2
   H2O + O-Phospho-L-homoserine → Phosphate + L-Threonine  (cytosol)
   Genes: WP_058962959.1

10. L-Threonine:NAD+ oxidoreductase (rxn01068_c0), EC 1.1.1.103
   NAD + L-Threonine ⇌ L-2-Amino-acetoacetate + NADH + H+  (cytosol)
   Genes: WP_058967100.1

11. L-threonine acetaldehyde-lyase (glycine-forming) (rxn00541_c0), EC 4.1.2.5
   L-Threonine ⇌ Glycine + Acetaldehyde  (cytosol)
   Genes: WP_058963895.1

12. 5,10-Methylenetetrahydrofolate:glycine hydroxymethyltransferase (rxn00692_c0), EC 2.1.2.1
   H2O + Glycine + 5-10-Methylenetetrahydrofolate ⇌ Tetrahydrofolate + L-Serine  (cytosol)
   Genes: glyA [WP_058966331.1]

13. L-serine ammonia-lyase (rxn00165_c0), EC 4.2.1.13, 4.3.1.17, 4.3.1.19
   L-Serine → NH3 + Pyruvate  (cytosol)
   Genes: WP_058964238.1 and WP_058964136.1

14. L-serine hydro-lyase (adding homocysteine; L-cystathionine-forming) (rxn15167_c0), EC 4.2.1.22
   L-Serine + Homocysteine → H2O + (2R)-2-azaniumyl-4-{[(2R)-2-azaniumyl-2-carboxylatoethyl]sulfanyl}butanoate  (cytosol)

15. L-Allothreonine acetaldehyde-lyase (rxn04142_c0), EC 4.1.2.48, 4.1.2.49, 4.1.2.5
   L-Allothreonine ⇌ Glycine + Acetaldehyde  (cytosol)
   Genes: WP_058963895.1

16. Succinyl-CoA:glycine C-succinyl-transferase(decarboxylating) (rxn00599_c0), EC 2.3.1.37
   Glycine + H+ + Succinyl-CoA → CoA + CO2 + 5-Aminolevulinate  (cytosol)

17. D-serine ammonia-lyase (rxn00166_c0), EC 4.3.1.18
   D-Serine → NH3 + Pyruvate  (cytosol)
   Genes: WP_058962710.1 or WP_058965728.1

18. choline dehydrogenase (rxn10770_c0), EC 1.1.1.1
   NAD + Choline ⇌ Betaine aldehyde + NADH + H+  (cytosol)
   Genes: WP_058964447.1 or WP_058965099.1 or adhE [WP_058964369.1]